Tryptophan metabolism in Pseudomonas putida NBRC 14164
Subsystem of AGORA2 Pseudomonas putida NBRC 14164, a genome-scale metabolic model of Pseudomonas putida NBRC 14164, version 2.01. It holds 10 reactions and 17 genes.
Reactions are grouped by the subsystem they have in other AGORA2 strains.

reaction | equation | compartment | EC | gene rule | PMID
Acetyl Coenzyme A C-Acetyltransferase | 2 Acetyl-CoA ⇌ Acetoacetyl-CoA + CoA | cytoplasm | 2.3.1.9 | fadA [PP4_RS18685] or PP4_RS03345 or PP4_RS10335 or PP4_RS17965 or PP4_RS18120 or PP4_RS13555 or PP4_RS13535 or PP4_RS18120 or PP4_RS13555 or PP4_RS13605 or PP4_RS17965 or PP4_RS03690 or PP4_RS13535 or fadA [PP4_RS18685] or PP4_RS10335 or PP4_RS03345 | -
anthranilate synthase | chorismate + L-glutamine → anthranilate + L-glutamate + H+ + Pyruvate | cytoplasm | 4.1.3.27 | PP4_RS02290 and trpE [PP4_RS02280] | -
anthranilate phosphoribosyltransferase | anthranilate + 5-Phospho-alpha-D-ribose 1-diphosphate → Diphosphate + N-(5-Phospho-D-ribosyl)anthranilate | cytoplasm | 2.4.2.18 | trpD [PP4_RS02295] | -
phosphoribosylanthranilate isomerase | N-(5-Phospho-D-ribosyl)anthranilate ⇌ 1-(2-Carboxyphenylamino)-1-deoxy-D-ribulose 5-phosphate | cytoplasm | 5.3.1.24 | PP4_RS19305 | -
indole-3-glycerol-phosphate synthase | 1-(2-Carboxyphenylamino)-1-deoxy-D-ribulose 5-phosphate + H+ → C-(3-Indolyl)-glycerol 3-phosphate + CO2 + H2O | cytoplasm | 4.1.1.48 | trpC [PP4_RS02300] | -
tryptophan synthase (indoleglycerol phosphate) | C-(3-Indolyl)-glycerol 3-phosphate + L-serine → Glyceraldehyde 3-phosphate + H2O + L-tryptophan | cytoplasm | 4.2.1.20 | trpB [PP4_RS00370] and trpA [PP4_RS00365] | -
(1S,2R)-1-C-(indol-3-yl)glycerol 3-phosphate | C-(3-Indolyl)-glycerol 3-phosphate ⇌ Glyceraldehyde 3-phosphate + Indole | cytoplasm | 4.2.1.20 | trpB [PP4_RS00370] and trpA [PP4_RS00365] | -
tryptophan synthase (indole) | Indole + L-serine → H2O + L-tryptophan | cytoplasm | 4.2.1.122, 4.2.1.20 | trpB [PP4_RS00370] and trpA [PP4_RS00365] | -
L-Tryptophan Decarboxy-Lyase | H+ + L-tryptophan → CO2 + Tryptamine | cytoplasm | 4.1.1.28 | PP4_RS16810 | -
anthranilate synthase 2 | chorismate + Ammonium → anthranilate + H2O + H+ + Pyruvate | cytoplasm | 4.1.3.27 | trpE [PP4_RS02280] and PP4_RS02290 | -